1,4-dichlorobenzene degradation in Isoalcanivorax pacificus
Subsystem of Alcanivorax-pacificus (paromita98/RECONSTRUCTION-OF-GENOME-SCALE-METABOLIC-MODEL), a genome-scale metabolic model of Isoalcanivorax pacificus. It holds 7 reactions.

reaction | equation | compartment | EC | gene rule | PMID
rxn02141_c0: 3-oxoadipate:NAD+ oxidoreductase | H+ + NADH + Maleylacetate -> NAD + 3-Oxoadipate | cytosol | 1.3.1.32 | - | -
rxn02142_c0: 3-oxoadipate:NADP+ oxidoreductase | H+ + NADPH + Maleylacetate -> NADP + 3-Oxoadipate | cytosol | 1.3.1.32 | - | -
rxn04646_c0: rxn04646 | H+ + O2 + NADH + Trichlorobenzene A -> NAD + 3,4,6-Trichloro-cis-1,2-dihydroxycyclohexa-3,5-diene | cytosol | 1.14.12.26 | - | -
rxn04671_c0: rxn04671 | H+ + O2 + NADH + Chlorobenzene -> NAD + 3-Chloro-cis-1,2-dihydroxycyclohexa-3,5-diene | cytosol | 1.14.12.26 | - | -
rxn16086_c0: maleylacetate reductase | H+ + NADH + 5-Methylmaleylacetate -> NAD + 2-Methyl-3-oxoadipate | cytosol | 1.3.1.32 | - | -
rxn25893_c0: RXN-9853 | H+ + O2 + NADH + 1,3-Dichlorobenzene -> NAD + (1R,2S)-3,5-dichlorocyclohexa-3,5-diene-1,2-diol | cytosol | 1.14.12.26 | - | -
rxn25906_c0: RXN-9878 | H+ + O2 + NADH + o-Dichlorobenzene -> NAD + (1R,2S)-3,4-dichlorocyclohexa-3,5-diene-1,2-diol | cytosol | 1.14.12.26 | - | -